One subsystem of AGORA2 Escherichia coli O157 str NCCP15738, a genome-scale metabolic model of Escherichia coli O157 str NCCP15738, version 2.01: 24 reactions and 20 genes.

reaction | equation | compartment | EC | gene rule | PMID
4-amino-4-deoxychorismate synthase | chorismate + L-glutamine => 4-amino-4-deoxychorismate + L-glutamate | cytosol | 2.6.1.85 | 1317131.3.1681_22.peg or 1317131.3.2147_21.peg | -
4-aminobenzoate synthase | 4-amino-4-deoxychorismate => 4-Aminobenzoate + proton + Pyruvate | cytosol | 4.1.3.38 | 1317131.3.3382.peg | -
dihydropteroate synthase | 2-Amino-4-hydroxy-6-hydroxymethyl-7,8-dihydropteridine + 4-Aminobenzoate => Dihydropteroate + Water | cytosol | 2.5.1.15 | D834_RS0109865 | -
dihydrofolate synthase | ATP + Dihydropteroate + L-glutamate => ADP + 7,8-Dihydrofolate + proton + hydrogenphosphate | cytosol | 6.3.2.12 | 1317131.3.303_11_19.peg | -
dihydrofolate reductase | 7,8-Dihydrofolate + Nicotinamide adenine dinucleotide phosphate <=> Folate + Nicotinamide adenine dinucleotide phosphate - reduced | cytosol | 1.5.1.3 | D834_RS0111610 or (D834_RS0124140 or D834_RS0106230) | -
Dihydrofolate Reductase | 7,8-Dihydrofolate + proton + Nicotinamide adenine dinucleotide phosphate - reduced <=> Nicotinamide adenine dinucleotide phosphate + 5,6,7,8-Tetrahydrofolate | cytosol | 1.5.1.3 | 1317131.3.1259_12.peg | -
TetrahydrofolateL-glutamate gamma-ligase (ADP-forming) | ATP + L-glutamate + 5,6,7,8-Tetrahydrofolate => ADP + proton + hydrogenphosphate + Tetrahydrofolyl-[Glu](2) | cytosol | 6.3.2.17 | 1317131.3.303_11_19.peg | -
dihydropteroate synthase | 2-Amino-4-hydroxy-6-hydroxymethyl-7,8-dihydropteridine diphosphate + 4-Aminobenzoate => Dihydropteroate + Diphosphate | cytosol | 2.5.1.15 | 1317131.3.2007.peg | -
Folylpolyglutamate Synthetase (10Fthf) | 10-Formyltetrahydrofolate + ATP + 4 L-glutamate => 10-formyltetrahydrofolate-[Glu](5) + ADP + 3 Water + proton + hydrogenphosphate | cytosol | 6.3.2.17 | D834_RS0101540 and D834_RS0101540 | -
alkaline phosphatase (Dihydroneopterin) | 7,8-dihydroneopterin 3-triphosphate(4-) + 3 Water => Dihydroneopterin + 2 proton + 3 hydrogenphosphate | cytosol | 3.1.3.1 | D834_RS0107775 | -
dihydroneopterin aldolase | Dihydroneopterin => 2-Amino-4-hydroxy-6-hydroxymethyl-7,8-dihydropteridine + glycolaldehyde | cytosol | 4.1.2.25 | 1317131.3.2937_7.peg | -
2-amino-4-hydroxy-6-hydroxymethyldihydropteridine diphosphokinase | 2-Amino-4-hydroxy-6-hydroxymethyl-7,8-dihydropteridine + ATP => 2-Amino-4-hydroxy-6-hydroxymethyl-7,8-dihydropteridine diphosphate + AMP + proton | cytosol | 2.7.6.3 | 1317131.3.1165.peg | -
Meso-diaminopimelate D-dehydrogenase | meso-2,6-Diaminoheptanedioate + Water + Nicotinamide adenine dinucleotide phosphate <=> proton + L-2-Amino-6-oxopimelate + Nicotinamide adenine dinucleotide phosphate - reduced + Ammonium | cytosol | 1.4.1.16 | 1317131.3.962.peg | -
Dihydroneopterin triphosphate pyrophosphatase | 7,8-dihydroneopterin 3-triphosphate(4-) + Water => Dihydroneopterin monophosphate + proton + Diphosphate | cytosol | 3.6.1.- | - | -
Dihydroneopterin monophosphate dephosphorylase | Dihydroneopterin monophosphate + Water => Dihydroneopterin + hydrogenphosphate | cytosol | 3.6.1.- | - | -
5-Formethyltetrahydrofolate Cyclo-Ligase | 5-formyltetrahydrofolate(2-) + ATP => ADP + 5,10-Methenyltetrahydrofolate + hydrogenphosphate | cytosol | 6.3.3.2 | D834_RS0105205 | -
Methenyltetrahydrofolate Cyclohydrolase | Water + 5,10-Methenyltetrahydrofolate <=> 10-Formyltetrahydrofolate + proton | cytosol | 3.5.4.9 | D834_RS0122540 and D834_RS0122540 | -
formyltetrahydrofolate deformylase | 10-Formyltetrahydrofolate + Water => Formate + proton + 5,6,7,8-Tetrahydrofolate | cytosol | 3.5.1.10 | D834_RS0102740 | -
Methylenetetrahydrofolate Dehydrogenase (NADP) | 5,10-Methylenetetrahydrofolate + Nicotinamide adenine dinucleotide phosphate <=> 5,10-Methenyltetrahydrofolate + Nicotinamide adenine dinucleotide phosphate - reduced | cytosol | 1.5.1.5 | D834_RS0122540 and D834_RS0122540 | -
methylenetetrahydrofolate reductase NADPH2 | 5-Methyltetrahydrofolate + Nicotinamide adenine dinucleotide phosphate <=> 2 proton + 5,10-Methylenetetrahydrofolate + Nicotinamide adenine dinucleotide phosphate - reduced | cytosol | 1.5.1.20 | D834_RS0112345 | -
GTP 7, 8-8, 9-Dihydrolase | GTP + Water => Formamidopyrimidine nucleoside triphosphate | cytosol | 3.5.4.16 | D834_RS0100735 | -
Formamidopyrimidine Nucleoside Triphosphate 7, 8-8, 9-Dihydrolase | Formamidopyrimidine nucleoside triphosphate + Water => 2,5-Diaminopyrimidine nucleoside triphosphate + Formate + proton | cytosol | 3.5.4.16 | D834_RS0100735 | -
GTP 7, 8-8, 9-Dihydrolase | 2,5-Diaminopyrimidine nucleoside triphosphate => 2,5-Diamino-6-(5-triphosphoryl-3,4-trihydroxy-2-oxopentyl)- amino-4-oxopyrimidine | cytosol | 3.5.4.16 | D834_RS0100735 | -
2-Amino-4-Hydroxy-6- (Erythro-1, 2, 3-Trihydroxypropyl) Dihydropteridine Triphosphate 7, 8-8, 9-Dihydrolase | 7,8-dihydroneopterin 3-triphosphate(4-) + Water => 2,5-Diamino-6-(5-triphosphoryl-3,4-trihydroxy-2-oxopentyl)- amino-4-oxopyrimidine | cytosol | 3.5.4.16 | D834_RS0100735 | -

Subsystem: Folate metabolism